Fluorobenzoate degradation in Salmonella enterica subsp enterica serovar Enteritidis str 648904 3 6
Subsystem of AGORA2 Salmonella enterica subsp enterica serovar Enteritidis str 648904 3 6, a genome-scale metabolic model of Salmonella enterica subsp enterica serovar Enteritidis str 648904 3 6, version 2.01. It holds 3 reactions and 1 gene.

1. 3-fluorocyclohexadiene-cis,cis-1,2-diol-1-carboxylate:NAD+oxidoreductase (decarboxylating)
   3-Fluorocyclohexadiene-cis,cis-1,2-diol-1-carboxylate + NAD+ => 3-Fluorocatechol + CO2 + NADH  (cytosol)
   Genes: WP_000752163.1

2. 4-fluorocyclohexadiene-cis,cis-1,2-diol-1-carboxylate:NAD+oxidoreductase (decarboxylating)
   4-Fluorocyclohexadiene-cis,cis-1,2-diol-1-carboxylate + NAD+ <=> 4-Fluorocatechol + CO2 + NADH  (cytosol)
   Genes: WP_000752163.1

3. 5-Fluorocyclohexadiene-cis,cis-1,2-diol-1-carboxylate:NAD+oxidoreductase (decarboxylating)
   5-Fluorocyclohexadiene-cis,cis-1,2-diol-1-carboxylate + NAD+ <=> 4-Fluorocatechol + CO2 + NADH  (cytosol)
   Genes: WP_000752163.1